Cardiolipin Biosynthesis CL(12:0/16:1(9Z)/18:1(11Z)/20:1(13Z)) (PW007462)

Organism: Saccharomyces cerevisiae S288C
Source: YMDB

Reactions of these enzymes among the pathway's metabolites
1. PA(12:0/16:1(9Z)) + Hydrogen Ion + Cytidine triphosphate => Pyrophosphate + CDP-DG(12:0/16:1(9Z)); enzyme: Phosphatidate cytidylyltransferase (CDS1), Phosphatidate cytidylyltransferase, mitochondrial (TAM41)
2. CDP-DG(12:0/16:1(9Z)) + Glycerol 3-phosphate => PGP(16:0/16:0) + Hydrogen Ion + Cytidine monophosphate; enzyme: CDP-diacylglycerol--glycerol-3-phosphate 3-phosphatidyltransferase (PGS1)
3. PGP(16:0/16:0) + water => phosphate + PG(16:0/16:0); enzyme: Phosphatidylglycerophosphatase GEP4, mitochondrial (GEP4)
4. PG(16:0/16:0) + CDP-DG(18:1(11Z)/20:1(13Z)) => Cytidine monophosphate + Hydrogen Ion + CL(12:0/16:1(9Z)/18:1(11Z)/20:1(13Z)); enzyme: Cardiolipin synthase (CRD1)
5. CL(12:0/16:1(9Z)/18:1(11Z)/20:1(13Z)) => 1-MLCL(0:0/16:0/16:0/16:0); enzyme: Cld1p (N1P9W4)
6. 2-MLCL(16:0/16:0/16:0/0:0) => CL(12:0/16:1(9Z)/18:1(11Z)/20:1(13Z)); enzyme: Taz1p (N1NWI7)

Proteins
Probable 1-acyl-sn-glycerol-3-phosphate acyltransferase (SLC1, YDL052C, P33333); Glycerol-3-phosphate O-acyltransferase 1 (GPT1, YBL011W, P32784); Glycerol-3-phosphate O-acyltransferase 2 (GPT2, YKR067W, P36148); Lysophospholipid acyltransferase (ALE1, YOR175C, Q08548); CDP-diacylglycerol--glycerol-3-phosphate 3-phosphatidyltransferase (PGS1, YCL004W, P25578); Phosphatidate cytidylyltransferase (CDS1, YBR029C, P38221); Cardiolipin synthase (CRD1, YDL142C, Q07560); Lipase 5 (TGL5, YOR081C, Q12043); Lipase 4 (TGL4, YKR089C, P36165); Phosphatidylglycerophosphatase GEP4, mitochondrial (GEP4, YHR100C, P38812); Taz1p (N1NWI7); Cld1p (N1P9W4); Mitochondrial distribution and morphology protein 35 (MDM35, YKL053C-A, O60200); Mitochondrial distribution and morphology protein 10 (MDM10, YAL010C, P18409); Maintenance of mitochondrial morphology protein 1 (MMM1, YLL006W, P41800); Mitochondrial distribution and morphology protein 34 (MDM34, YGL219C, P53083); Phosphatidate cytidylyltransferase, mitochondrial (TAM41, YGR046W, P53230); Protein UPS1, mitochondrial (UPS1, YLR193C, Q05776); Lysophosphatidic acid:oleoyl-CoA acyltransferase 1 (LOA1, YPR139C, Q06508); Mitochondrial distribution and morphology protein 12 (MDM12, YOL009C, Q92328)

Metabolites
Coenzyme A; Glycerol 3-phosphate; Pyrophosphate; LPA(16:0/0:0); Cytidine triphosphate; Palmityl-CoA; Dihydroxyacetone phosphate; Cytidine monophosphate; NADPH; NADP; hexadec-2-enoyl-CoA; palmitoyl-CoA; hydron; water; phosphate; PA(12:0/16:1(9Z)); PA(16:0/16:1(9Z)); CL(12:0/16:1(9Z)/18:1(11Z)/20:1(13Z)); 1-MLCL(0:0/16:0/16:0/16:0); 2-MLCL(16:0/16:0/16:0/0:0); CDP-DG(12:0/16:1(9Z)); CDP-DG(18:1(11Z)/20:1(13Z)); PGP(16:0/16:0); PG(16:0/16:0); Glycerone phosphate